NT5040 (franciscozorrilla/melanie_screen_GEMs): Alanine and Aspartate Metabolism
Organism: an organism or community that the file does not name
7 reactions and 7 genes.
The model file names no subsystems; reactions are grouped by the subsystem or pathway that their identifiers have in BiGG, VMH, KEGG or MetaCyc, so a group may be only a fragment of its pathway.

reaction | equation | compartment | EC | gene rule | PMID
Alanine racemase | L-Alanine <-> D-Alanine | cytosol | 5.1.1.1 | NZ_DS499516_1_235 | -
L-alanine transaminase | 2-Oxoglutarate + L-Alanine <-> L-Glutamate + Pyruvate | cytosol | 2.6.1.2 | NZ_DS499516_1_95 | -
Aspartate transaminase | 2-Oxoglutarate + L-Aspartate <-> L-Glutamate + Oxaloacetate | cytosol | 2.6.1.1 | NZ_DS499545_1_47 | -
Aspartate semialdehyde dehydrogenase  irreversible | 4-Phospho-L-aspartate + H+ + NADPH -> L-Aspartate 4-semialdehyde + NADP+ + Phosphate | cytosol | 1.2.1.11 | NZ_DS499547_1_94 | -
L-asparaginase | L-Asparagine + H2O -> L-Aspartate + Ammonium | cytosol | 3.5.1.38 | NZ_DS499531_1_21 | -
Asparagine synthase (glutamine-hydrolysing) | L-Aspartate + ATP + L-Glutamine + H2O -> AMP + L-Asparagine + L-Glutamate + H+ + Diphosphate | cytosol | 6.3.5.4 | NZ_DS499535_1_3 | -
L-aspartate oxidase | L-Aspartate + H2O + O2 -> Hydrogen peroxide + Ammonium + Oxaloacetate | cytosol | 1.4.3.2 | NZ_DS499514_1_14 | -